Galactose metabolism in an organism or community that the file does not name
Subsystem of SRR9222089.asm1 (Gibbons-Lab/2021_microbiome_course_data), a genome-scale metabolic model of an organism or community that the file does not name. It holds 6 reactions and 5 genes.
The model file names no subsystems; reactions are grouped by the subsystem or pathway that their identifiers have in BiGG, VMH, KEGG or MetaCyc, so a group may be only a fragment of its pathway.

1. Galactose-6-phosphate isomerase (GAL6PI)
   D-Galactose 6-phosphate <-> D-Tagatose 6-phosphate  (cytosol)

2. CT6PT
   CTP + D-Tagatose 6-phosphate -> CDP + H+ + D-Tagatose 1,6-biphosphate  (cytosol)
   Genes: k141_567_188

3. IT6PT
   ITP + D-Tagatose 6-phosphate -> H+ + IDP + D-Tagatose 1,6-biphosphate  (cytosol)
   Genes: k141_530_57

4. UT6PT
   D-Tagatose 6-phosphate + UTP -> H+ + D-Tagatose 1,6-biphosphate + UDP  (cytosol)
   Genes: k141_567_188

5. Aldose 1-epimerase (galactose) (GALM2), EC 5.1.3.3
   Beta D-Galactose -> D-Galactose  (cytosol)
   Genes: k141_349_60 or k141_530_49

6. Raffinose galactohydrolase (RAFGH), EC 3.2.1.22
   H2O + Raffinose -> D-Galactose + Sucrose  (cytosol)
   Genes: k141_393_62

Genes: k141_567_188, k141_349_60, k141_530_49, k141_530_57, k141_393_62